Mitochondrial transport - lipids in Homo sapiens
Subsystem of S1SBMLmodel (MolecularBioinformatics/NAD-GSMM), a genome-scale metabolic model of Homo sapiens. It holds 3 reactions and 13 genes.

- ATP [unknownCompartment1] + H2O [unknownCompartment1] + Phosphatidylcholine [unknownCompartment1] -> ADP [unknownCompartment1] + H [unknownCompartment1] + Phosphatidylcholine [unknownCompartment2] + Orthophosphate [unknownCompartment1]. PCFLOPm phosphatidylcholine flippase, encoded by (ATP8A1 or ATP8B2 or ATP8B1 or ATP8B4 or ATP9A or ATP9B or ATP10A or ATP10D or ATP11A or ATP11B or ATP11C) and (CDC50A or CDC50B).
- ATP [unknownCompartment1] + H2O [unknownCompartment1] + Phosphatidylserine [unknownCompartment1] -> ADP [unknownCompartment1] + H [unknownCompartment1] + Orthophosphate [unknownCompartment1] + Phosphatidylserine [unknownCompartment2]. PSFLIPm phosphatidylserine flippase, encoded by (ATP8A1 or ATP8B2 or ATP8B1 or ATP8B4 or ATP9A or ATP9B or ATP10A or ATP10D or ATP11A or ATP11B or ATP11C) and (CDC50A or CDC50B).
- ATP [unknownCompartment1] + H2O [unknownCompartment1] + Phosphatidylethanolamine [unknownCompartment1] -> ADP [unknownCompartment1] + H [unknownCompartment1] + Phosphatidylethanolamine [unknownCompartment2] + Orthophosphate [unknownCompartment1]. PEFLIPm phosphatidylethanolamine flippase, encoded by (ATP8A1 or ATP8B2 or ATP8B1 or ATP8B4 or ATP9A or ATP9B or ATP10A or ATP10D or ATP11A or ATP11B or ATP11C) and (CDC50A or CDC50B).